A KEGG organism pathway
Organism: Kluyveromyces lactis (Eukaryotes > Fungi > Ascomycetes > Saccharomycetes)
Derived from the reference map by orthology, which does not show that the pathway is active here.

## Reaction sequence 1
1) beta-D-Glucose 6-phosphate => D-Glucono-1,5-lactone 6-phosphate. beta-D-Glucose 6-phosphate + NADP+ <=> D-Glucono-1,5-lactone 6-phosphate + NADPH + H+ (R02736, EC 1.1.1.363, 1.1.1.49). Catalysed by glucose-6-phosphate 1-dehydrogenase: KLLA0_D19855g. Alternatively: beta-D-Glucose 6-phosphate + NAD+ <=> D-Glucono-1,5-lactone 6-phosphate + NADH + H+ (R10907, EC 1.1.1.363). Catalysed by glucose-6-phosphate 1-dehydrogenase: KLLA0_D19855g.
2) D-Glucono-1,5-lactone 6-phosphate => 6-Phospho-D-gluconate. D-Glucono-1,5-lactone 6-phosphate + H2O <=> 6-Phospho-D-gluconate (R02035, EC 3.1.1.31). Catalysed by 6-phosphogluconolactonase: KLLA0_A05390g, KLLA0_C08415g.
3) 6-Phospho-D-gluconate => D-Ribulose 5-phosphate. 6-Phospho-D-gluconate + NADP+ <=> D-Ribulose 5-phosphate + CO2 + NADPH + H+ (R01528, EC 1.1.1.44). Catalysed by 6-phosphogluconate dehydrogenase: KLLA0_A09339g. Alternatively: 6-Phospho-D-gluconate + NAD+ <=> D-Ribulose 5-phosphate + CO2 + NADH + H+ (R10221, EC 1.1.1.343). Catalysed by 6-phosphogluconate dehydrogenase: KLLA0_A09339g.
4) D-Ribulose 5-phosphate <=> D-Xylulose 5-phosphate (R01529, EC 5.1.3.1). Catalysed by ribulose-phosphate 3-epimerase: KLLA0_E15071g.
5) From the product of step 3: D-Ribulose 5-phosphate <=> D-Ribose 5-phosphate. D-Ribose 5-phosphate <=> D-Ribulose 5-phosphate (R01056, EC 5.3.1.6). Catalysed by ribose 5-phosphate isomerase A: KLLA0_C13541g.
6) D-Ribose 5-phosphate + D-Xylulose 5-phosphate <=> Sedoheptulose 7-phosphate + D-Glyceraldehyde 3-phosphate. Sedoheptulose 7-phosphate + D-Glyceraldehyde 3-phosphate <=> D-Ribose 5-phosphate + D-Xylulose 5-phosphate (R01641, EC 2.2.1.1). Catalysed by transketolase: KLLA0_B09152g.
7) Sedoheptulose 7-phosphate + D-Glyceraldehyde 3-phosphate <=> D-Erythrose 4-phosphate + D-Fructose 6-phosphate (R08575, EC 2.2.1.2). Catalysed by transaldolase: KLLA0_A02607g.
8) D-Erythrose 4-phosphate + D-Xylulose 5-phosphate <=> D-Fructose 6-phosphate + D-Glyceraldehyde 3-phosphate. D-Fructose 6-phosphate + D-Glyceraldehyde 3-phosphate <=> D-Erythrose 4-phosphate + D-Xylulose 5-phosphate (R01067, EC 2.2.1.1). Catalysed by transketolase: KLLA0_B09152g.
9) D-Fructose 6-phosphate <=> alpha-D-Glucose 6-phosphate. alpha-D-Glucose 6-phosphate <=> D-Fructose 6-phosphate (R13199, EC 5.3.1.9). Catalysed by glucose-6-phosphate isomerase: KLLA0_E23519g.
10) alpha-D-Glucose 6-phosphate <=> beta-D-Glucose 6-phosphate (R02739, EC 5.3.1.9). Catalysed by glucose-6-phosphate isomerase: KLLA0_E23519g.

## Reaction sequence 2
1) alpha-D-Glucose => alpha-D-Glucose 6-phosphate. ATP + alpha-D-Glucose <=> ADP + alpha-D-Glucose 6-phosphate (R01786, EC 2.7.1.1). Catalysed by hexokinase: KLLA0_C01155g, KLLA0_D11352g.
2) alpha-D-Glucose 6-phosphate <=> D-Fructose 6-phosphate. Reaction R13199 (KLLA0_E23519g), as in step 9 of reaction sequence 1.
3) D-Fructose 6-phosphate => D-Fructose 1,6-bisphosphate. ATP + D-Fructose 6-phosphate <=> ADP + D-Fructose 1,6-bisphosphate (R00756, EC 2.7.1.11). Catalysed by 6-phosphofructokinase 1: KLLA0_A05544g, KLLA0_F06248g.
4) D-Fructose 1,6-bisphosphate <=> Glycerone phosphate + D-Glyceraldehyde 3-phosphate (R01068, EC 4.1.2.13). Catalysed by fructose-bisphosphate aldolase, class II: KLLA0_E07569g.
5) Glycerone phosphate <=> D-Glyceraldehyde 3-phosphate. D-Glyceraldehyde 3-phosphate <=> Glycerone phosphate (R01015, EC 5.3.1.1). Catalysed by triosephosphate isomerase (TIM): KLLA0_F18832g.
6) D-Glyceraldehyde 3-phosphate <=> 3-Phospho-D-glyceroyl phosphate. D-Glyceraldehyde 3-phosphate + Orthophosphate + NAD+ <=> 3-Phospho-D-glyceroyl phosphate + NADH + H+ (R01061, EC 1.2.1.12). Catalysed by glyceraldehyde 3-phosphate dehydrogenase (phosphorylating): KLLA0_A11858g, KLLA0_F09141g, KLLA0_F20988g.
7) 3-Phospho-D-glyceroyl phosphate <=> 3-Phospho-D-glycerate. ATP + 3-Phospho-D-glycerate <=> ADP + 3-Phospho-D-glyceroyl phosphate (R01512, EC 2.7.2.3). Catalysed by phosphoglycerate kinase: KLLA0_A11011g.
8) 3-Phospho-D-glycerate <=> 2-Phospho-D-glycerate. 2-Phospho-D-glycerate <=> 3-Phospho-D-glycerate (R01518, EC 5.4.2.11). Catalysed by 2,3-bisphosphoglycerate-dependent phosphoglycerate mutase: KLLA0_C04081g, KLLA0_E11859g.
9) 2-Phospho-D-glycerate <=> Phosphoenolpyruvate. 2-Phospho-D-glycerate <=> Phosphoenolpyruvate + H2O (R00658, EC 4.2.1.11). Catalysed by enolase 1/2/3: KLLA0_A09185g.
10) Phosphoenolpyruvate => Pyruvate. ATP + Pyruvate <=> ADP + Phosphoenolpyruvate (R00200, EC 2.7.1.40). Catalysed by pyruvate kinase: KLLA0_F23397g.

## Reaction sequence 3
1) Acetyl-CoA + Oxaloacetate <=> Citrate. Citrate + CoA <=> Acetyl-CoA + H2O + Oxaloacetate (R00351, EC 2.3.3.1). Catalysed by citrate synthase: KLLA0_E14235g, KLLA0_F12760g.
2) Citrate => Isocitrate. Citrate <=> cis-Aconitate + H2O (R01325, EC 4.2.1.3). Catalysed by aconitate hydratase: KLLA0_C17314g. Then: Isocitrate <=> cis-Aconitate + H2O (R01900, EC 4.2.1.3). Catalysed by aconitate hydratase: KLLA0_C17314g. Alternatively: Citrate <=> Isocitrate (R01324, EC 4.2.1.3). Catalysed by aconitate hydratase: KLLA0_C17314g.
3) Isocitrate => 2-Oxoglutarate. Isocitrate + NADP+ <=> Oxalosuccinate + NADPH + H+ (R01899, EC 1.1.1.42). Catalysed by isocitrate dehydrogenase: KLLA0_B03355g, KLLA0_F12342g. Then: Oxalosuccinate <=> 2-Oxoglutarate + CO2 (R00268, EC 1.1.1.42). Catalysed by isocitrate dehydrogenase: KLLA0_B03355g, KLLA0_F12342g. Alternatively: Isocitrate + NADP+ <=> 2-Oxoglutarate + CO2 + NADPH + H+ (R00267, EC 1.1.1.42). Catalysed by isocitrate dehydrogenase: KLLA0_B03355g, KLLA0_F12342g. Alternatively: Isocitrate + NAD+ <=> 2-Oxoglutarate + CO2 + NADH + H+ (R00709, EC 1.1.1.41). Catalysed by isocitrate dehydrogenase (NAD+): KLLA0_E03125g, KLLA0_F04103g.
4) 2-Oxoglutarate + Enzyme N6-(lipoyl)lysine => [Dihydrolipoyllysine-residue succinyltransferase] S-succinyldihydrolipoyllysine. 2-Oxoglutarate + Thiamin diphosphate <=> 3-Carboxy-1-hydroxypropyl-ThPP + CO2 (R00621, EC 1.2.4.2). Catalysed by 2-oxoglutarate dehydrogenase E1 component: KLLA0_F04477g. Then: 3-Carboxy-1-hydroxypropyl-ThPP + Enzyme N6-(lipoyl)lysine <=> [Dihydrolipoyllysine-residue succinyltransferase] S-succinyldihydrolipoyllysine + Thiamin diphosphate (R03316, EC 1.2.4.2). Catalysed by 2-oxoglutarate dehydrogenase E1 component: KLLA0_F04477g. Alternatively: 2-Oxoglutarate + Enzyme N6-(lipoyl)lysine <=> [Dihydrolipoyllysine-residue succinyltransferase] S-succinyldihydrolipoyllysine + CO2 (R01700, EC 1.2.4.2). Catalysed by 2-oxoglutarate dehydrogenase E1 component: KLLA0_F04477g.
5) [Dihydrolipoyllysine-residue succinyltransferase] S-succinyldihydrolipoyllysine => Succinyl-CoA + Enzyme N6-(dihydrolipoyl)lysine. Succinyl-CoA + Enzyme N6-(dihydrolipoyl)lysine <=> CoA + [Dihydrolipoyllysine-residue succinyltransferase] S-succinyldihydrolipoyllysine (R02570, EC 2.3.1.61). Catalysed by 2-oxoglutarate dehydrogenase E2 component (dihydrolipoamide succinyltransferase): KLLA0_D16522g.
6) Enzyme N6-(dihydrolipoyl)lysine => Enzyme N6-(lipoyl)lysine. Enzyme N6-(dihydrolipoyl)lysine + NAD+ <=> Enzyme N6-(lipoyl)lysine + NADH + H+ (R07618, EC 1.8.1.4). Catalysed by dihydrolipoyl dehydrogenase: KLLA0_D11154g.
7) Succinyl-CoA <=> Succinate. GTP + Succinate + CoA <=> GDP + Orthophosphate + Succinyl-CoA (R00432, EC 6.2.1.4). Catalysed by succinyl-CoA synthetase alpha subunit: KLLA0_E03235g; succinyl-CoA synthetase beta subunit: KLLA0_A05478g. Alternatively: ITP + Succinate + CoA <=> IDP + Orthophosphate + Succinyl-CoA (R00727, EC 6.2.1.4). Catalysed by succinyl-CoA synthetase alpha subunit: KLLA0_E03235g; succinyl-CoA synthetase beta subunit: KLLA0_A05478g.
8) Succinate <=> Fumarate. Quinone + Succinate <=> Hydroquinone + Fumarate (R02164, EC 1.3.5.1). Catalysed by succinate dehydrogenase (ubiquinone) flavoprotein subunit: KLLA0_D04444g; succinate dehydrogenase (ubiquinone) iron-sulfur subunit: KLLA0_E00683g; succinate dehydrogenase (ubiquinone) cytochrome b560 subunit: KLLA0_E12123g; succinate dehydrogenase (ubiquinone) membrane anchor subunit: KLLA0_D18117g.
9) Fumarate <=> (S)-Malate. (S)-Malate <=> Fumarate + H2O (R01082, EC 4.2.1.2). Catalysed by fumarate hydratase, class II: KLLA0_D00902g.
10) (S)-Malate <=> Oxaloacetate. (S)-Malate + NAD+ <=> Oxaloacetate + NADH + H+ (R00342, EC 1.1.1.37). Catalysed by malate dehydrogenase: KLLA0_E07525g, KLLA0_F17050g, KLLA0_F25960g.

## Reaction sequence 4
1) Acetyl-CoA + Oxaloacetate <=> Citrate. Reaction R00351 (KLLA0_E14235g, KLLA0_F12760g), as in step 1 of reaction sequence 3.
2) Citrate => cis-Aconitate. Reaction R01325 (KLLA0_C17314g), as in step 2 of reaction sequence 3.
3) cis-Aconitate => Isocitrate. Reaction R01900 (KLLA0_C17314g), as in step 2 of reaction sequence 3.
4) Isocitrate => Glyoxylate. Isocitrate <=> Succinate + Glyoxylate (R00479, EC 4.1.3.1). Catalysed by isocitrate/methylisocitrate lyase: KLLA0_C08107g, KLLA0_E13905g.
5) Acetyl-CoA + Glyoxylate <=> (S)-Malate. (S)-Malate + CoA <=> Acetyl-CoA + H2O + Glyoxylate (R00472, EC 2.3.3.9). Catalysed by malate synthase: KLLA0_F23914g.
6) (S)-Malate <=> Oxaloacetate. Reaction R00342 (KLLA0_E07525g, KLLA0_F17050g, KLLA0_F25960g), as in step 10 of reaction sequence 3.

## Reaction sequence 5
1) Glycine + Lipoylprotein <=> [Protein]-S8-aminomethyldihydrolipoyllysine + CO2 (R03425, EC 1.4.4.2). Catalysed by glycine cleavage system P protein (glycine dehydrogenase): KLLA0_D12738g.
2) [Protein]-S8-aminomethyldihydrolipoyllysine + Tetrahydrofolate <=> Dihydrolipoylprotein + 5,10-Methylenetetrahydrofolate + Ammonia (R04125, EC 2.1.2.10). Catalysed by glycine cleavage system T protein (aminomethyltransferase): KLLA0_B06754g.
3) Dihydrolipoylprotein => Lipoylprotein. Dihydrolipoylprotein + NAD+ <=> Lipoylprotein + NADH + H+ (R03815, EC 1.8.1.4). Catalysed by dihydrolipoyl dehydrogenase: KLLA0_D11154g.
4) From the substrate of step 2: Glycine + Tetrahydrofolate => Ammonia + 5,10-Methylenetetrahydrofolate. Glycine + Tetrahydrofolate + NAD+ <=> 5,10-Methylenetetrahydrofolate + Ammonia + CO2 + NADH + H+ (R01221, EC 1.4.1.27). Catalysed by glycine cleavage system P protein (glycine dehydrogenase): KLLA0_D12738g; dihydrolipoyl dehydrogenase: KLLA0_D11154g; glycine cleavage system T protein (aminomethyltransferase): KLLA0_B06754g; glycine cleavage system H protein: KLLA0_A03597g.

## Reaction sequence 6
1) 3-Phospho-D-glycerate => 3-Phosphonooxypyruvate. 3-Phospho-D-glycerate + NAD+ <=> 3-Phosphonooxypyruvate + NADH + H+ (R01513, EC 1.1.1.95). Catalysed by D-3-phosphoglycerate dehydrogenase / 2-oxoglutarate reductase: KLLA0_C09306g.
2) 3-Phosphonooxypyruvate => O-Phospho-L-serine. O-Phospho-L-serine + 2-Oxoglutarate <=> 3-Phosphonooxypyruvate + L-Glutamate (R04173, EC 2.6.1.52). Catalysed by phosphoserine aminotransferase: KLLA0_C04818g.
3) O-Phospho-L-serine => L-Serine. O-Phospho-L-serine + H2O <=> L-Serine + Orthophosphate (R00582, EC 3.1.3.3). Catalysed by phosphoserine phosphatase: KLLA0_E16369g.

## Reaction sequence 7 (genes listed for only part of it)
1) CO2 + D-Ribulose 1,5-bisphosphate => 3-Phospho-D-glycerate. Reaction R00024. No gene is listed for this step.
2) 3-Phospho-D-glycerate <=> 3-Phospho-D-glyceroyl phosphate. Reaction R01512 (KLLA0_A11011g), as in step 7 of reaction sequence 2.
3) 3-Phospho-D-glyceroyl phosphate <=> D-Glyceraldehyde 3-phosphate. Reaction R01061 (KLLA0_A11858g, KLLA0_F09141g, KLLA0_F20988g), as in step 6 of reaction sequence 2.
4) D-Glyceraldehyde 3-phosphate <=> Glycerone phosphate. Reaction R01015 (KLLA0_F18832g), as in step 5 of reaction sequence 2.
5) D-Glyceraldehyde 3-phosphate + Glycerone phosphate <=> D-Fructose 1,6-bisphosphate. Reaction R01068 (KLLA0_E07569g), as in step 4 of reaction sequence 2.
6) D-Fructose 1,6-bisphosphate => D-Fructose 6-phosphate. D-Fructose 1,6-bisphosphate + H2O <=> D-Fructose 6-phosphate + Orthophosphate (R00762, EC 3.1.3.11). Catalysed by fructose-1,6-bisphosphatase I: KLLA0_E01211g.
7) D-Fructose 6-phosphate + D-Glyceraldehyde 3-phosphate <=> D-Erythrose 4-phosphate + D-Xylulose 5-phosphate. Reaction R01067 (KLLA0_B09152g), as in step 8 of reaction sequence 1.
8) D-Erythrose 4-phosphate + Glycerone phosphate => Sedoheptulose 1,7-bisphosphate. Sedoheptulose 1,7-bisphosphate <=> Glycerone phosphate + D-Erythrose 4-phosphate (R01829, EC 4.1.2.13). Catalysed by fructose-bisphosphate aldolase, class II: KLLA0_E07569g.
9) From the product of step 7: D-Erythrose 4-phosphate + D-Fructose 6-phosphate <=> Sedoheptulose 7-phosphate + D-Glyceraldehyde 3-phosphate. Reaction R08575 (KLLA0_A02607g), as in step 7 of reaction sequence 1.
10) From the product of step 8: Sedoheptulose 1,7-bisphosphate => Sedoheptulose 7-phosphate. Reaction R01845. No gene is listed for this step.
11) Sedoheptulose 7-phosphate + D-Glyceraldehyde 3-phosphate <=> D-Ribose 5-phosphate + D-Xylulose 5-phosphate. Reaction R01641 (KLLA0_B09152g), as in step 6 of reaction sequence 1.
12) D-Ribose 5-phosphate <=> D-Ribulose 5-phosphate. Reaction R01056 (KLLA0_C13541g), as in step 5 of reaction sequence 1.
13) From the product of step 11: D-Xylulose 5-phosphate <=> D-Ribulose 5-phosphate. Reaction R01529 (KLLA0_E15071g), as in step 4 of reaction sequence 1.
14) D-Ribulose 5-phosphate => D-Ribulose 1,5-bisphosphate. Reaction R01523. No gene is listed for this step.

## Reaction sequence 8 (genes listed for only part of it)
1) D-Ribulose 1,5-bisphosphate => 2-Phosphoglycolate + 3-Phospho-D-glycerate. Reaction R03140. No gene is listed for this step.
2) 2-Phosphoglycolate => Glycolate. Reaction R01334. No gene is listed for this step.
3) Glycolate + Oxygen => Glyoxylate + Hydrogen peroxide. Reaction R00475. No gene is listed for this step.
4) Hydrogen peroxide => Oxygen. 2 Hydrogen peroxide <=> Oxygen + 2 H2O (R00009, EC 1.11.1.6). Catalysed by catalase: KLLA0_D11660g, KLLA0_D14685g.
5) From the product of step 3: Glyoxylate + L-Glutamate => 2-Oxoglutarate + Glycine. Glycine + 2-Oxoglutarate <=> Glyoxylate + L-Glutamate (R00372, EC 2.6.1.44). Catalysed by alanine-glyoxylate transaminase / serine-glyoxylate transaminase / serine-pyruvate transaminase: KLLA0_F08954g.
* Alternative to step 5: Glyoxylate => Glycine. L-Alanine + Glyoxylate <=> Pyruvate + Glycine (R00369, EC 2.6.1.44). Catalysed by alanine-glyoxylate transaminase / serine-glyoxylate transaminase / serine-pyruvate transaminase: KLLA0_F08954g.
6) Glycine => L-Serine. 5,10-Methylenetetrahydrofolate + Glycine + H2O <=> Tetrahydrofolate + L-Serine (R00945, EC 2.1.2.1). Catalysed by glycine hydroxymethyltransferase: KLLA0_F01210g, KLLA0_F08921g.
7) L-Serine + Glyoxylate <=> Hydroxypyruvate + Glycine (R00588, EC 2.6.1.45). Catalysed by alanine-glyoxylate transaminase / serine-glyoxylate transaminase / serine-pyruvate transaminase: KLLA0_F08954g.
8) Hydroxypyruvate => D-Glycerate. Reaction R01388 or R01392. No gene is listed for this step.
9) D-Glycerate => 3-Phospho-D-glycerate. ATP + D-Glycerate <=> ADP + 3-Phospho-D-glycerate (R01514, EC 2.7.1.31). Catalysed by D-glycerate 3-kinase: KLLA0_E16501g.
10) From the product of step 7: Glycine => Ammonia. Reaction R01221 (KLLA0_D12738g, KLLA0_D11154g, KLLA0_B06754g, KLLA0_A03597g), as in step 4 of reaction sequence 5.

## Reaction sequence 9 (genes listed for only part of it)
1) Phosphoenolpyruvate => Oxaloacetate. Reaction R00345. No gene is listed for this step.
2) Oxaloacetate <=> L-Aspartate. L-Aspartate + 2-Oxoglutarate <=> Oxaloacetate + L-Glutamate (R00355, EC 2.6.1.1). Catalysed by aspartate aminotransferase, cytoplasmic: KLLA0_F17754g; aspartate aminotransferase, mitochondrial: KLLA0_F13640g.
3) L-Aspartate <=> Oxaloacetate. Reaction R00355 (KLLA0_F17754g, KLLA0_F13640g), as in step 2 of reaction sequence 9.
4) Oxaloacetate <=> (S)-Malate. Reaction R00342 (KLLA0_E07525g, KLLA0_F17050g, KLLA0_F25960g), as in step 10 of reaction sequence 3.
5) (S)-Malate <=> Pyruvate. (S)-Malate + NAD+ <=> Pyruvate + CO2 + NADH + H+ (R00214, EC 1.1.1.38). Catalysed by malate dehydrogenase (oxaloacetate-decarboxylating): KLLA0_E18635g.
6) Pyruvate <=> L-Alanine. L-Alanine + 2-Oxoglutarate <=> Pyruvate + L-Glutamate (R00258, EC 2.6.1.2). Catalysed by alanine transaminase: KLLA0_F19162g.
7) L-Alanine <=> Pyruvate. Reaction R00258 (KLLA0_F19162g), as in step 6 of reaction sequence 9.
8) Pyruvate => Phosphoenolpyruvate. Reaction R00206. No gene is listed for this step.

## Reaction sequence 10 (genes listed for only part of it)
1) Propanoyl-CoA => Propenoyl-CoA. Propanoyl-CoA + Oxygen <=> Propenoyl-CoA + Hydrogen peroxide (R12356, EC 1.3.3.6). Catalysed by acyl-CoA oxidase: KLLA0_F09933g.
2) Propenoyl-CoA => 3-Hydroxypropionyl-CoA. 3-Hydroxypropionyl-CoA <=> Propenoyl-CoA + H2O (R03045, EC 4.2.1.-). Catalysed by multifunctional beta-oxidation protein: KLLA0_E13817g.
3) 3-Hydroxypropionyl-CoA => 3-Hydroxypropanoate. 3-Hydroxypropanoate + CoA <=> 3-Hydroxypropionyl-CoA + H2O (R03158, EC 3.1.2.4). Catalysed by 3-hydroxyisobutyryl-CoA hydrolase: KLLA0_F18678g.
4) 3-Hydroxypropanoate => 3-Oxopropanoate. Reaction R01608. No gene is listed for this step.
5) 3-Oxopropanoate => Acetyl-CoA. Reaction R00705 or R00706. No gene is listed for this step.

## Further reactions
* Acetoacetyl-CoA <=> Acetyl-CoA. 2 Acetyl-CoA <=> CoA + Acetoacetyl-CoA (R00238, EC 2.3.1.9). Catalysed by acetyl-CoA C-acetyltransferase: KLLA0_D12056g.
* Pyruvate => Oxaloacetate. ATP + Pyruvate + HCO3- <=> ADP + Orthophosphate + Oxaloacetate (R00344, EC 6.4.1.1). Catalysed by pyruvate carboxylase: KLLA0_C05764g.
* Acetate => Acetyl-CoA. ATP + Acetate + CoA <=> AMP + Diphosphate + Acetyl-CoA (R00235, EC 6.2.1.1). Catalysed by acetyl-CoA synthetase: KLLA0_A03333g, KLLA0_D17336g.
* Glycerone => Glycerone phosphate. ATP + Glycerone <=> ADP + Glycerone phosphate (R01011, EC 2.7.1.29). Catalysed by triose/dihydroxyacetone kinase / FAD-AMP lyase (cyclizing): KLLA0_B04884g.
* Oxaloacetate => Phosphoenolpyruvate. ATP + Oxaloacetate <=> ADP + Phosphoenolpyruvate + CO2 (R00341, EC 4.1.1.49). Catalysed by phosphoenolpyruvate carboxykinase (ATP): KLLA0_A00484g.
* O-Acetyl-L-serine + Hydrogen sulfide => L-Cysteine. O-Acetyl-L-serine + Hydrogen sulfide <=> L-Cysteine + Acetate (R00897, EC 2.5.1.47). Catalysed by cysteine synthase: KLLA0_C18029g, KLLA0_F01815g; O-acetylhomoserine/O-acetylserine sulfhydrylase: KLLA0_D04037g.
* D-Ribose 5-phosphate <=> 5-Phospho-alpha-D-ribose 1-diphosphate. ATP + D-Ribose 5-phosphate <=> AMP + 5-Phospho-alpha-D-ribose 1-diphosphate (R01049, EC 2.7.6.1). Catalysed by ribose-phosphate pyrophosphokinase: KLLA0_B02783g, KLLA0_C03916g, KLLA0_E20373g, KLLA0_F25718g.
* 2-Methylcitrate => (Z)-But-2-ene-1,2,3-tricarboxylate. 2-Methylcitrate <=> (Z)-But-2-ene-1,2,3-tricarboxylate + H2O (R04424, EC 4.2.1.79). Catalysed by 2-methylcitrate dehydratase: KLLA0_E14213g.
* Pyruvate => Acetyl-CoA. Pyruvate + CoA + NAD+ <=> Acetyl-CoA + CO2 + NADH + H+ (R00209, EC 1.2.1.104). Catalysed by pyruvate dehydrogenase E1 component subunit alpha: KLLA0_F12001g; pyruvate dehydrogenase E1 component subunit beta: KLLA0_F09603g; dihydrolipoyl dehydrogenase: KLLA0_D11154g; pyruvate dehydrogenase E2 component (dihydrolipoyllysine-residue acetyltransferase): KLLA0_F04741g.
* Butanoyl-CoA => Crotonoyl-CoA. Butanoyl-CoA + FAD <=> FADH2 + Crotonoyl-CoA (R01175, EC 1.3.3.6). Catalysed by acyl-CoA oxidase: KLLA0_F09933g.
* 2-Oxoglutarate => Succinyl-CoA. 2-Oxoglutarate + CoA + NAD+ <=> Succinyl-CoA + CO2 + NADH + H+ (R08549, EC 1.2.1.105). Catalysed by 2-oxoglutarate dehydrogenase E1 component: KLLA0_F04477g; dihydrolipoyl dehydrogenase: KLLA0_D11154g; 2-oxoglutarate dehydrogenase E2 component (dihydrolipoamide succinyltransferase): KLLA0_D16522g.
* alpha-D-Glucose 6-phosphate <=> beta-D-Fructose 6-phosphate (R02740, EC 5.3.1.9). Catalysed by glucose-6-phosphate isomerase: KLLA0_E23519g.
* L-Serine => Ammonia + Pyruvate. L-Serine <=> Pyruvate + Ammonia (R00220, EC 4.3.1.17, 4.3.1.19). Catalysed by threonine dehydratase: KLLA0_E19779g; L-serine/L-threonine ammonia-lyase: KLLA0_C00440g, KLLA0_E01805g.
* D-Gluconic acid => 6-Phospho-D-gluconate. ATP + D-Gluconic acid <=> ADP + 6-Phospho-D-gluconate (R01737, EC 2.7.1.12). Catalysed by gluconokinase: KLLA0_D12078g.
* Formaldehyde => Formate. S-Formylglutathione + H2O <=> Formate + Glutathione (R00527, EC 3.1.2.12). Catalysed by S-formylglutathione hydrolase: KLLA0_F01947g.
* Formaldehyde => Formate. S-(Hydroxymethyl)glutathione + NAD+ <=> S-Formylglutathione + NADH + H+ (R06983, EC 1.1.1.284). Catalysed by S-(hydroxymethyl)glutathione dehydrogenase / alcohol dehydrogenase: KLLA0_D12342g.

The pathway described above: Carbon metabolism - Kluyveromyces lactis
KEGG pathway kla01200
Class: Pathway map

Carbon metabolism is the most basic aspect of life. This map presents an overall view of central carbon metabolism, where the number of carbons is shown for each compound denoted by a circle, excluding a cofactor (CoA, CoM, THF, or THMPT) that is replaced by an asterisk. The map contains carbon utilization pathways of glycolysis (map00010), pentose phosphate pathway (map00030), and citrate cycle (map00020), and six known carbon fixation pathways (map00710 and map00720) as well as some pathways of methane metabolism (map00680). The six carbon fixation pathways are: (1) reductive pentose phosphate cycle (Calvin cycle) in plants and cyanobacteria that perform oxygenic photosynthesis, (2) reductive citrate cycle in photosynthetic green sulfur bacteria and some chemolithoautotrophs, (3) 3-hydroxypropionate bi-cycle in photosynthetic green nonsulfur bacteria, two variants of 4-hydroxybutyrate pathways in Crenarchaeota called (4) hydroxypropionate-hydroxybutyrate cycle and (5) dicarboxylate-hydroxybutyrate cycle, and (6) reductive acetyl-CoA pathway in methanogenic bacteria.

## Modules complete in this genome
* Serine biosynthesis, glycerate-3P => serine (M00020)
* Citrate cycle, first carbon oxidation, oxaloacetate => 2-oxoglutarate (M00010)
* Citrate cycle, second carbon oxidation, 2-oxoglutarate => oxaloacetate (M00011)
* Glyoxylate cycle (M00012)
* Glycolysis, core module involving three-carbon compounds (M00002)
* Pentose phosphate pathway (Pentose phosphate cycle) (M00004)
* PRPP biosynthesis, ribose-5P => PRPP (M00005)
* Pentose phosphate pathway, oxidative phase, glucose-6P => ribulose-5P (M00006)
* Glycolysis (Embden-Meyerhof pathway), glucose => pyruvate (M00001)
* Pentose phosphate pathway, non-oxidative phase, fructose-6P => ribose-5P (M00007)
* Citrate cycle (TCA cycle, Krebs cycle) (M00009)
* Glycine cleavage system (M00621)
* Pyruvate oxidation, pyruvate => acetyl-CoA (M00307)
